One subsystem of Path2Models BMID000000140946, a genome-scale metabolic model of Spirochaeta smaragdinae (strain DSM 11293 / JCM 15392 / SEBR 4228): 5 reactions and 12 genes.
The model assigns no subsystems; reactions are grouped by the KEGG pathway of their KEGG reaction, so a group may be only a fragment of its pathway. Arrows are two-way because the pipeline did not curate directions.

1. R03898, EC 4.2.1.35
   H2O + citraconate(2-) ⇌ D-erythro-3-methylmalate(2-)  (intracellular)
   Genes: Spirs_1610 or Spirs_1611
   KEGG R03898

2. (2R,3S)-3-methylmalate:NAD+ oxidoreductase, EC 1.1.1.85, 1.1.1.n5
   NADH(2-) + CO(2) + 2-oxobutanoate ⇌ D-erythro-3-methylmalate(2-) + NAD(+)  (intracellular)
   Genes: Spirs_1612 or Spirs_3280
   KEGG R00994

3. (R)-2-Methylmalate hydro-lyase, EC 4.2.1.35
   H2O + citraconate(2-) ⇌ D-citramalate(2-)  (intracellular)
   Genes: Spirs_1610 or Spirs_1611 or MetaCyc_GI0C_1633_MONOMER
   KEGG R03896

4. pyruvate:pyruvate acetaldehydetransferase (decarboxylating), EC 2.2.1.6, 4.1.3.18
   H(+) + 2 pyruvate ⇌ CO(2) + 2-acetyllactate  (intracellular)
   Genes: Spirs_1604 or Spirs_1605 or Spirs_2752 or MetaCyc_GI0C_1628_MONOMER or MetaCyc_GI0C_2793_MONOMER or MetaCyc_GI0C_1627_MONOMER or MetaCyc_GI0C_2794_MONOMER
   KEGG R00006, R00226

5. R03897
   H2O + citraconate(2-) ⇌ β-methyl-D-malate  (intracellular)
   Genes: MetaCyc_GI0C_1633_MONOMER
   KEGG R03897

Subsystem: C5-Branched dibasic acid metabolism